Propanoate metabolism in Limosilactobacillus reuteri
Subsystem of Lactobacillus reuteri strain I49 (Tjmoutinho/Lactobacillus), a genome-scale metabolic model of Limosilactobacillus reuteri. It holds 9 reactions and 14 genes.
The model file names no subsystems; reactions are grouped by the subsystem or pathway that their identifiers have in BiGG, VMH, KEGG or MetaCyc, so a group may be only a fragment of its pathway.

1. (S)-2-Methyl-3-oxopropanoyl-CoA:pyruvate carboxyltransferase, EC 2.1.3.1
   Pyruvate + D-methylmalonyl-CoA ⇌ Oxaloacetate + Propionyl-CoA  (cytosol)
   Genes: 1598_._349_._peg_._942

2. Malonyl-CoA:pyruvate carboxytransferase, EC 2.1.3.1
   Pyruvate + Malonyl-CoA ⇌ Acetyl-CoA + Oxaloacetate  (cytosol)
   Genes: 1598_._349_._peg_._942

3. propanoyl-CoA:phosphate propanoyltransferase, EC 2.3.1.-, 2.3.1.222, 2.3.1.8
   Phosphate + Propionyl-CoA ⇌ CoA + Propionyl phosphate  (cytosol)
   Genes: 1598_._349_._peg_._655

4. ATP:propanoate phosphotransferase, EC 2.7.2.1, 2.7.2.15
   ATP + Propionate ⇌ ADP + Propionyl phosphate  (cytosol)
   Genes: 1598_._349_._peg_._1331 or 1598_._349_._peg_._477

5. Propane-1,2-diol hydro-lyase, EC 4.2.1.28
   1,2-Propanediol → H2O + Propanal  (cytosol)
   Genes: 1598_._349_._peg_._1317 or 1598_._349_._peg_._1319 or 1598_._349_._peg_._1318

6. Propane-1,3-diol:NAD+ 1-oxidoreductase, EC 1.1.1.1, 1.1.1.202
   NADH + H+ + Propanal ⇌ NAD + Optal  (cytosol)
   Genes: 1598_._349_._peg_._1051

7. 3-oxopropanoate:NADP+ oxidoreductase (CoA-malonylating), EC 1.2.1.-, 1.2.1.18, 1.2.1.75
   NADP + CoA + 3-Oxopropanoate ⇌ NADPH + H+ + Malonyl-CoA  (cytosol)
   Genes: 1598_._349_._peg_._416

8. 2-Hydroxybutyrate:NAD+ oxidoreductase, EC 1.1.1.27
   NAD + 2-Hydroxybutyrate ⇌ NADH + H+ + 2-Oxobutyrate  (cytosol)
   Genes: 1598_._349_._peg_._1144 or 1598_._349_._peg_._1774 or 1598_._349_._peg_._209 or 1598_._349_._peg_._333 or 1598_._349_._peg_._877

9. propanoyl-CoA:formate C-propanoyltransferase, EC 2.3.1.-, 2.3.1.54
   CoA + 2-Oxobutyrate → Formate + Propionyl-CoA  (cytosol)

Genes: 1598_._349_._peg_._942, 1598_._349_._peg_._1317, 1598_._349_._peg_._1319, 1598_._349_._peg_._1318, 1598_._349_._peg_._416, 1598_._349_._peg_._655, 1598_._349_._peg_._1331, 1598_._349_._peg_._477, 1598_._349_._peg_._1051, 1598_._349_._peg_._1144, 1598_._349_._peg_._1774, 1598_._349_._peg_._209, 1598_._349_._peg_._333, 1598_._349_._peg_._877